dTDP-alpha-D-mycaminose biosynthesis in an organism or community that the file does not name
Subsystem of YL27 (AGStecher/OMM12-Resource), a genome-scale metabolic model of an organism or community that the file does not name. It holds 3 reactions and 3 genes.

1. dTTP:alpha-D-glucose-1-phosphate thymidylyltransferase (rxn01675_c0), EC 2.7.7.24
   Glucose-1-phosphate + TTP ⇌ PPi + dTDPglucose  (cytosol)
   Genes: QQR08538_1

2. dTDPglucose 4,6-hydro-lyase (rxn01997_c0), EC 4.2.1.46
   dTDPglucose → H2O + dTDP-4-oxo-6-deoxy-D-glucose  (cytosol)
   Genes: QQR10163_1

3. dTDP-3-amino-3,6-dideoxy-alpha-D-glucopyranose:2-oxoglutarate aminotransferase (rxn04285_c0), EC 2.6.1.89
   L-Glutamate + dTDP-3-oxo-6-deoxy-D-glucose ⇌ 2-Oxoglutarate + dTDP-3-amino-3,6-dideoxy-D-glucose  (cytosol)
   Genes: QQR08539_1

Genes: QQR08538_1, QQR10163_1, QQR08539_1